One subsystem of Path2Models BMID000000140524, a genome-scale metabolic model of Chitinophaga pinensis (strain ATCC 43595 / DSM 2588 / NCIB 11800 / UQM 2034): 52 reactions and 64 genes.
The model assigns no subsystems; reactions are grouped by the KEGG pathway of their KEGG reaction, so a group may be only a fragment of its pathway. Arrows are two-way because the pipeline did not curate directions.

reaction | equation | compartment | EC | gene rule | PMID
protoheme IX farnesyltransferase | H2O + heme b + Farnesyl diphosphate <=> diphosphate(3-) + ferroheme o | intracellular | 2.5.1.- | Cpin_0521 or MetaCyc_GHYR_530_MONOMER | -
R07412 | ferroheme o <=> heme a | intracellular | - | Cpin_0841 | -
L-glutamate:tRNA(Glu) ligase (AMP-forming) | ATP + L-glutamate + tRNA(Glu) <=> diphosphate(3-) + AMP + L-glutamyl-tRNA(Glu) | intracellular | 6.1.1.17, 6.1.1.24 | Cpin_0243 or MetaCyc_GHYR_250_MONOMER | -
L-glutamate-semialdehyde: NADP+ oxidoreductase(L-glutamyl-tRNA(Glu)-forming) | H(+) + NADPH + L-glutamyl-tRNA(Glu) <=> (S)-4-amino-5-oxopentanoic acid zwitterion + NADP(+) + tRNA(Glu) | intracellular | 1.2.1.70 | Cpin_6499 or MetaCyc_GHYR_6587_MONOMER | -
(S)-4-Amino-5-oxopentanoate 4,5-aminomutase | 5-aminolevulinate <=> (S)-4-amino-5-oxopentanoic acid zwitterion | intracellular | 5.4.3.8 | Cpin_6505 or MetaCyc_GHYR_6593_MONOMER | -
R05812 | H(+) + cobalt-precorrin-6A + NADPH <=> NADP(+) + cobalt-dihydro-precorrin 6 | intracellular | 1.3.1.54 | Cpin_4478 | -
precorrin-6Y:NADP+ oxidoreductase | H(+) + H(+) + precorrin-6A + NADPH <=> NADP(+) + precorrin-6B | intracellular | 1.3.1.54 | Cpin_4478 | -
magnesium-protoporphyrin-IX 13-monomethyl ester,NADPH:oxygen oxidoreductase (hydroxylating) | H2O + NADP(+) + 131-hydroxy-magnesium-protoporphyrin IX 13-monomethyl ester <=> H(+) + dioxygen + NADPH + magnesium-protoporphyrin IX 13-monomethyl ester | intracellular | 1.14.13.81 | - | -
S-adenosyl-L-methionine:magnesium-protoporphyrin-IX O-methyltransferase | S-adenosyl-L-homocysteine + magnesium-protoporphyrin IX 13-monomethyl ester <=> S-adenosyl-L-methionine + Mg-protoporphyrin | intracellular | 2.1.1.11 | - | -
coproporphyrinogen-III:S-adenosyl-L-methionine oxidoreductase(decarboxylating) | 2 CO(2) + 2 5'-deoxyadenosine + protoporphyrinogen(2-) + 2 L-methionine zwitterion <=> 2 S-adenosyl-L-methionine + coproporphyrinogen III(4-) | intracellular | 1.3.99.22 | Cpin_0488 or Cpin_0687 or Cpin_6503 or MetaCyc_GHYR_497_MONOMER or MetaCyc_GHYR_702_MONOMER | -
S-adenosyl-L-methionine:uroporphyrin-III C-methyltransferase | H(+) + 2 S-adenosyl-L-homocysteine + dihydrosirohydrochlorin <=> 2 S-adenosyl-L-methionine + uroporphyrinogen III(8-) | intracellular | 2.1.1.107 | Cpin_2385 or Cpin_6616 | -
S-adenosyl-L-methionine:cobalt-factor-II C20-methyltransferase | H(+) + S-adenosyl-L-homocysteine + cobalt-factor III <=> S-adenosyl-L-methionine + cobalt-sirohydrochlorin | intracellular | 2.1.1.151 | Cpin_4474 | -
S-adenosyl-L-methionine:precorrin-4 C20-methyltransferase | H(+) + precorrin-3A(7-) + S-adenosyl-L-homocysteine <=> S-adenosyl-L-methionine + dihydrosirohydrochlorin | intracellular | 2.1.1.130 | Cpin_4474 | -
S-Adenosyl-L-methionine:1-precorrin-6Y C5,15-methyltransferase (C-12-decarboxylating) | 2 H(+) + CO(2) + precorrin-8X(7-) + 2 S-adenosyl-L-homocysteine <=> 2 S-adenosyl-L-methionine + precorrin-6B | intracellular | 2.1.1.132 | Cpin_4476 or MetaCyc_GHYR_4552_MONOMER | -
S-adenosyl-L-methionine:cobalt-precorrin-5B (C1)-methyltransferase | 2 H(+) + S-adenosyl-L-homocysteine + cobalt-precorrin-6A <=> S-adenosyl-L-methionine + Cobalt-precorrin 5B | intracellular | 2.1.1.195 | Cpin_4479 | -
S-adenosyl-L-methionine:precorrin-4 C11 methyltransferase | H(+) + precorrin-5(8-) + S-adenosyl-L-homocysteine <=> precorrin-4(8-) + S-adenosyl-L-methionine | intracellular | 2.1.1.133 | MetaCyc_GHYR_4553_MONOMER | -
S-Adenosyl-L-methionine:uroporphyrin-III C-methyltransferase | H(+) + NADH(2-) + sirohydrochlorin <=> NAD(+) + dihydrosirohydrochlorin | intracellular | 1.3.1.76, 2.1.1.107 | Cpin_6615 | -
sirohydrochlorin cobalt-lyase | H(+) + cobalt-sirohydrochlorin <=> Co(2+) + sirohydrochlorin | intracellular | 4.99.1.3 | Cpin_4473 | -
hydrogenobyrinic-acid-a,c-diamide:cobalt cobalt-ligase (ADP-forming) | H2O + ATP + Co(2+) + hydrogenobyrinate a,c-diamide <=> 3 H(+) + ADP + phosphate + cob(II)yrinic acid a,c diamide(4-) | intracellular | 6.6.1.2 | Cpin_4488 or MetaCyc_GHYR_4564_MONOMER | -
cobyrinate:L-glutamine amido-ligase (ADP-forming) | 2 H(+) + 2 ADP + 2 L-glutamate + 2 phosphate + cob(II)yrinic acid a,c diamide(4-) <=> cob(II)yrinate(6-) + 2 H2O + 2 ATP + 2 L-glutamine zwitterion | intracellular | 6.3.5.11 | Cpin_4466 | -
R05224 | 2 H2O + 2 ATP + 2 L-glutamine zwitterion + hydrogenobyrinate <=> 2 H(+) + 2 ADP + 2 L-glutamate + 2 phosphate + hydrogenobyrinate a,c-diamide | intracellular | 6.3.5.9 | Cpin_4466 or MetaCyc_GHYR_2085_MONOMER or MetaCyc_GHYR_4542_MONOMER or MetaCyc_GHYR_5319_MONOMER | -
R05225 | 4 H(+) + 4 ADP + adenosylcobyrate + 4 L-glutamate + 4 phosphate <=> adenosylcob(III)yrinate a,c-diamide + 4 H2O + 4 ATP + 4 L-glutamine zwitterion | intracellular | 6.3.5.10 | Cpin_4467 or MetaCyc_GHYR_4543_MONOMER | -
S-Adenosyl-L-methionine:uroporphyrin-III C-methyltransferase | H(+) + 2 H(+) + siroheme <=> Fe(2+) + sirohydrochlorin | intracellular | 4.99.1.4 | Cpin_6615 or MetaCyc_GHYR_6707_MONOMER | -
protoheme ferro-lyase (protoporphyrin-forming) | 2 H(+) + heme b <=> Fe(2+) + Protoporphyrin | intracellular | 4.99.1.1 | Cpin_6498 or MetaCyc_GHYR_6586_MONOMER | -
Fe(II):oxygen oxidoreductase | 4 H(+) + 4 Fe(2+) + dioxygen <=> 4 Fe(3+) + 2 H2O | intracellular | 1.16.3.1 | Cpin_7185 or MetaCyc_GHYR_7283_MONOMER | -
Magnesium-protoporphyrin IX chelatase | H2O + ATP + Mg(2+) + Protoporphyrin <=> 3 H(+) + ADP + phosphate + Mg-protoporphyrin | intracellular | 6.6.1.1 | Cpin_4481 or Cpin_4671 or MetaCyc_GHYR_4748_MONOMER or MetaCyc_GHYR_4557_MONOMER | -
protoporphyrinogen-IX:oxygen oxidoreductase | 3 hydrogen peroxide + Protoporphyrin <=> protoporphyrinogen(2-) + 3 dioxygen | intracellular | 1.3.3.4 | Cpin_6497 or MetaCyc_GHYR_6585_MONOMER | -
Coproporphyrinogen:oxygen oxidoreductase(decarboxylating) | 2 H(+) + dioxygen + coproporphyrinogen III(4-) <=> 2 CO(2) + 2 H2O + protoporphyrinogen(2-) | intracellular | 1.3.3.3 | Cpin_6503 or Cpin_0488 or Cpin_0687 or MetaCyc_GHYR_6591_MONOMER | -
Uroporphyrinogen-III carboxy-lyase | 4 H(+) + uroporphyrinogen III(8-) <=> 4 CO(2) + coproporphyrinogen III(4-) | intracellular | 4.1.1.37 | Cpin_6502 or MetaCyc_GHYR_6590_MONOMER | -
Uroporphyrinogen I carboxy-lyase | 4 H(+) + uroporphyrinogen I <=> 4 CO(2) + coproporphyrinogen I | intracellular | 4.1.1.37 | Cpin_6502 or MetaCyc_GHYR_6590_MONOMER | -
L-threonine-O-3-phosphate carboxy-lyase | H(+) + O-phosphonato-L-threonine(2-) <=> CO(2) + (R)-1-ammoniopropan-2-yl phosphate(1-) | intracellular | 4.1.1.81 | Cpin_4468 | -
adenosylcobyric acid:(R)-1-aminopropan-2-yl phosphate ligase | H(+) + ADP + adenosylcobinamide phosphate(1-) + phosphate <=> (R)-1-ammoniopropan-2-yl phosphate(1-) + ATP + adenosylcobyrate | intracellular | 6.3.1.10 | Cpin_4469 or MetaCyc_GHYR_4545_MONOMER | -
adenosylcobyric acid:(R)-1-aminopropan-2-ol ligase (ADP-forming) | H(+) + adenosylcobinamide + ADP + phosphate <=> (2R)-2-hydroxypropylammonium + ATP + adenosylcobyrate | intracellular | 6.3.1.10 | Cpin_4469 | -
adenosylcobinamide amidohydrolase | H2O + adenosylcobinamide <=> (2R)-2-hydroxypropylammonium + adenosylcobyrate | intracellular | 3.5.1.90 | Cpin_4469 | -
protoporphyrinogen IX:menaquinone oxidoreductase | Protoporphyrin + 3 Menaquinol <=> protoporphyrinogen(2-) + 3 Menaquinone | intracellular | 1.3.5.3 | Cpin_6497 | -
magnesium-protoporphyrin-IX 13-monomethyl ester,NADPH:oxygen oxidoreductase (hydroxylating) | 2 H2O + NADP(+) + 131-oxo-magnesium-protoporphyrin IX 13-monomethyl ester <=> H(+) + dioxygen + NADPH + 131-hydroxy-magnesium-protoporphyrin IX 13-monomethyl ester | intracellular | 1.14.13.81 | - | -
magnesium-protoporphyrin-IX 13-monomethyl ester,NADPH:oxygen oxidoreductase (hydroxylating) | 2 H2O + NADP(+) + divinyl protochlorophyllide a <=> H(+) + dioxygen + NADPH + 131-oxo-magnesium-protoporphyrin IX 13-monomethyl ester | intracellular | 1.14.13.81 | - | -
Hydroxymethylbilane hydro-lyase(cyclizing) | H2O + uroporphyrinogen III(8-) <=> preuroporphyrinogen(8-) | intracellular | 4.2.1.75 | Cpin_0486 or Cpin_6501 | -
porphobilinogen:(4-[2-carboxyethyl]-3-[carboxymethyl]pyrrol-2-yl)methyltransferase (hydrolysing) | H2O + 4 porphobilinogen(1-) <=> 4 NH4(+) + preuroporphyrinogen(8-) | intracellular | 2.5.1.61, 4.2.1.24, 4.3.1.8 | Cpin_6500 | -
Chlorophyllide-a:NADP+ 7,8-oxidoreductase | H(+) + NADPH + monovinyl protochlorophyllide a <=> NADP(+) + chlorophyllide a | intracellular | 1.3.1.33 | - | -
ATP-dependent ferredoxin:protochlorophyllide-a 7,8-oxidoreductase | reduced ferredoxin + 2 ATP + chlorophyllide a <=> oxidized ferredoxin + 2 ADP + 2 phosphate + monovinyl protochlorophyllide a | intracellular | 1.3.7.7 | - | -
chlorophyllide-a:NADP+ oxidoreductase | H(+) + NADPH + divinyl protochlorophyllide a <=> NADP(+) + monovinyl protochlorophyllide a | intracellular | 1.3.1.33, 1.3.1.75 | - | -
R05222 | H(+) + GTP + adenosylcobinamide phosphate(1-) <=> diphosphate(3-) + adenosylcobinamide-GDP | intracellular | 2.7.7.62 | Cpin_4483 or MetaCyc_GHYR_4559_MONOMER | -
R05223 | H(+) + GMP(3-) + adenosylcobalamin <=> adenosylcobinamide-GDP + alpha-ribazole | intracellular | 2.7.8.26 | Cpin_4485 or MetaCyc_GHYR_4561_MONOMER | -
R04594 | alpha-ribazole + phosphate <=> alpha-ribazole 5'-phosphate(2-) + H2O | intracellular | 3.1.3.73 | Cpin_4486 | -
Nicotinate-nucleotide:dimethylbenzimidazole phospho-D-ribosyltransferase | H(+) + alpha-ribazole 5'-phosphate(2-) + nicotinate <=> 5,6-dimethylbenzimidazole + nicotinate beta-D-ribonucleotide | intracellular | 2.4.2.21 | Cpin_4484 or MetaCyc_GHYR_4560_MONOMER | -
5-aminolevulinate hydro-lyase (adding 5-aminolevulinate and cyclizing; porphobilinogen-forming) | H(+) + 2 H2O + porphobilinogen(1-) <=> 2 5-aminolevulinate | intracellular | 4.2.1.24 | Cpin_6504 or MetaCyc_GHYR_6592_MONOMER | -
Precorrin 8X 11,12-methylmutase | H(+) + precorrin-8X(7-) <=> hydrogenobyrinate | intracellular | 5.4.1.2 | MetaCyc_GHYR_4551_MONOMER | -
ATP:cob(I)alamin Co-beta-adenosyltransferase | H(+) + ATP + cob(I)alamin <=> triphosphate(4-) + adenosylcobalamin | intracellular | 2.5.1.17 | MetaCyc_GHYR_4563_MONOMER or MetaCyc_GHYR_6985_MONOMER | -
ATP:cobinamide Cobeta-adenosyltransferase | H(+) + cob(I)inamide + ATP <=> triphosphate(4-) + adenosylcobinamide | intracellular | 2.5.1.17 | MetaCyc_GHYR_4563_MONOMER or MetaCyc_GHYR_6985_MONOMER | -
R05221 | H(+) + ADP + adenosylcobinamide phosphate(1-) <=> ATP + adenosylcobinamide | intracellular | 2.7.1.156 | Cpin_4483 | -
R06558 | H(+) + GTP + adenosylcobinamide <=> H(+) + GDP(2-) + adenosylcobinamide phosphate(1-) | intracellular | 2.7.1.156 | Cpin_4483 | -

Subsystem: Porphyrin and chlorophyll metabolism